One subsystem of CHCC6086 (Chrats-Melkonian/mi_cheese), a genome-scale metabolic model of an organism or community that the file does not name: 10 reactions and 10 genes.
The model file names no subsystems; reactions are grouped by the subsystem or pathway that their identifiers have in BiGG, VMH, KEGG or MetaCyc, so a group may be only a fragment of its pathway.

reaction | equation | compartment | EC | gene rule | PMID
N-Formyl-L-glutamate amidohydrolase | H2O + N-Formyl-L-glutamate => Formate + L-Glutamate + 2 H+ | cytosol | 3.5.1.68 | - | -
Histidinol-phosphate transaminase | L-Glutamate + 3-(Imidazol-4-yl)-2-oxopropyl phosphate => 2-Oxoglutarate + L-Histidinol phosphate | cytosol | 2.6.1.9 | CHCC6086_ID_11_146 | -
Histidinol-phosphatase | H2O + L-Histidinol phosphate => L-Histidinol + Phosphate | cytosol | 3.1.3.15 | CHCC6086_ID_11_157 | -
Histidinol dehydrogenase | H2O + L-Histidinol + 2 NAD+ => 3 H+ + L-Histidine + 2 NADH | cytosol | 1.1.1.23 | CHCC6086_ID_11_149 | -
1-(5-phosphoribosyl)-5-[(5-phosphoribosylamino)methylideneamino)imidazole-4-carboxamide isomerase | 1-(5-Phosphoribosyl)-5-[(5-phosphoribosylamino)methylideneamino]imidazole-4-carboxamide <=> 5-[(5-phospho-1-deoxyribulos-1-ylamino)methylideneamino]-1-(5-phosphoribosyl)imidazole-4-carboxamide | cytosol | 5.3.1.16 | CHCC6086_ID_11_154 | -
Imidazole-glycerol-3-phosphate synthase | L-Glutamine + 5-[(5-phospho-1-deoxyribulos-1-ylamino)methylideneamino]-1-(5-phosphoribosyl)imidazole-4-carboxamide => 5-Amino-1-(5-Phospho-D-ribosyl)imidazole-4-carboxamide + D-erythro-1-(Imidazol-4-yl)glycerol 3-phosphate + L-Glutamate + H+ | cytosol | 4.1.3.- | CHCC6086_ID_11_153 and CHCC6086_ID_11_155 | -
Imidazoleglycerol-phosphate dehydratase | D-erythro-1-(Imidazol-4-yl)glycerol 3-phosphate => H2O + 3-(Imidazol-4-yl)-2-oxopropyl phosphate | cytosol | 4.2.1.19 | CHCC6086_ID_11_151 | -
Phosphoribosylpyrophosphate synthetase | ATP + Alpha-D-Ribose 5-phosphate <=> AMP + H+ + 5-Phospho-alpha-D-ribose 1-diphosphate | cytosol | 2.7.6.1 | CHCC6086_ID_23_36 | -
ATP phosphoribosyltransferase | ATP + 5-Phospho-alpha-D-ribose 1-diphosphate => Diphosphate + 1-(5-Phosphoribosyl)-ATP | cytosol | 2.4.2.17 | CHCC6086_ID_11_148 | -
Phosphoribosyl-ATP pyrophosphatase | H2O + 1-(5-Phosphoribosyl)-ATP => H+ + Diphosphate + 1-(5-Phosphoribosyl)-AMP | cytosol | 3.6.1.31 | CHCC6086_ID_11_156 | -

Subsystem: Histidine metabolism